N-Glycan biosynthesis in Xanthomonas campestris pv. campestris (strain ATCC 33913 / NCPPB 528 / LMG 568)
Subsystem of Path2Models BMID000000141960, a genome-scale metabolic model of Xanthomonas campestris pv. campestris (strain ATCC 33913 / NCPPB 528 / LMG 568). It holds 1 reaction and 1 gene.
The model assigns no subsystems; reactions are grouped by the KEGG pathway of their KEGG reaction, so a group may be only a fragment of its pathway. Arrows are two-way because the pipeline did not curate directions.

1. GDPmannose:dolichyl-phosphate O-beta-D-mannosyltransferase (MNXR59218_i), EC 2.4.1.83
   H(+) + GDP-alpha-D-mannose + Dolichyl phosphate <=> Dolichyl phosphate D-mannose + GDP(2-)  (intracellular)
   Genes: XCC3854